# Degradation of aromatic compounds - Azoarcus sp. DN11
KEGG pathway azd01220
Organism: Azoarcus sp. DN11 (Prokaryotes > Bacteria > Betaproteobacteria > Azoarcus)
The steps and any description are KEGG's general ones. This genome's genes are matched to them by orthology.
Class: Pathway map

Microorganisms are known to be capable of degrading diverse chemical substances including man-made chemicals in the environment that are mostly aromatic compounds. This diagram illustrates combination patterns of reaction modules for biodegradation of aromatic compounds, consisting of three main types of ring dihydroxylation modules, followed by meta- or ortho-cleavage modules, together with an optional preprocessing module for converting methyl group to carboxyl group on the aromatic ring.

Catechol meta-cleavage, catechol => acetyl-CoA / 4-methylcatechol => propanoyl-CoA (module M00569, complete in this genome)
1. Catechol => 2-Hydroxymuconate semialdehyde. Catechol + Oxygen <=> 2-Hydroxymuconate semialdehyde (R00816, EC 1.13.11.2). Catalysed by catechol 2,3-dioxygenase: CDA09_10280, CDA09_10400.
2. 2-Hydroxymuconate semialdehyde => 2-Hydroxymuconate. 2-Hydroxymuconate semialdehyde + NAD+ + H2O <=> 2-Hydroxymuconate + NADH + H+ (R02762, EC 1.2.1.85). Catalysed by aminomuconate-semialdehyde/2-hydroxymuconate-6-semialdehyde dehydrogenase: CDA09_10315, CDA09_10435.
3. 2-Hydroxymuconate <=> gamma-Oxalocrotonate (R03966, EC 5.3.2.6). Catalysed by 4-oxalocrotonate tautomerase: CDA09_10345, CDA09_10450, CDA09_11725, CDA09_15080.
4. gamma-Oxalocrotonate => 2-Hydroxy-2,4-pentadienoate. gamma-Oxalocrotonate <=> 2-Hydroxy-2,4-pentadienoate + CO2 (R02602, EC 4.1.1.77). Catalysed by 2-oxo-3-hexenedioate decarboxylase: dmpH (CDA09_10340), dmpH (CDA09_10445).
* Alternative to steps 2-4: 2-Hydroxymuconate semialdehyde => 2-Hydroxy-2,4-pentadienoate. 2-Hydroxy-2,4-pentadienoate + Formate <=> 2-Hydroxymuconate semialdehyde + H2O (R02604, EC 3.7.1.9). Catalysed by 2-hydroxymuconate-semialdehyde hydrolase: CDA09_10320, CDA09_21415.
5. 2-Hydroxy-2,4-pentadienoate => 4-Hydroxy-2-oxopentanoate. 2-Hydroxy-2,4-pentadienoate + H2O <=> 4-Hydroxy-2-oxopentanoate (R02601, EC 4.2.1.80). Catalysed by 2-oxopent-4-enoate/cis-2-oxohex-4-enoate hydratase: CDA09_09955, dmpE (CDA09_10325), dmpE (CDA09_10440), dmpE (CDA09_21440).
6. 4-Hydroxy-2-oxopentanoate => Pyruvate + Acetaldehyde. Acetaldehyde + Pyruvate <=> 4-Hydroxy-2-oxopentanoate (R00750, EC 4.1.3.39). Catalysed by 4-hydroxy-2-oxovalerate/4-hydroxy-2-oxohexanoate aldolase: dmpG (CDA09_09965), dmpG (CDA09_10335), dmpG (CDA09_10460), dmpG (CDA09_21430).
7. Acetaldehyde => Acetyl-CoA. Acetaldehyde + CoA + NAD+ <=> Acetyl-CoA + NADH + H+ (R00228, EC 1.2.1.10). Catalysed by acetaldehyde/propanal dehydrogenase: CDA09_09960, CDA09_10330, CDA09_10455, CDA09_21435.
8. New starting compound: 4-Methylcatechol => 2-Hydroxy-5-methyl-cis,cis-muconic semialdehyde. 4-Methylcatechol + Oxygen <=> 2-Hydroxy-5-methyl-cis,cis-muconic semialdehyde (R05295, EC 1.13.11.2). Catalysed by catechol 2,3-dioxygenase: CDA09_10280, CDA09_10400.
9. 2-Hydroxy-5-methyl-cis,cis-muconic semialdehyde => 2-Hydroxy-5-methyl-cis,cis-muconate. 2-Hydroxy-5-methyl-cis,cis-muconic semialdehyde + NAD+ + H2O <=> 2-Hydroxy-5-methyl-cis,cis-muconate + NADH + H+ (R05353, EC 1.2.1.85). Catalysed by aminomuconate-semialdehyde/2-hydroxymuconate-6-semialdehyde dehydrogenase: CDA09_10315, CDA09_10435.
10. 2-Hydroxy-5-methyl-cis,cis-muconate <=> 2-Oxo-5-methyl-cis-muconate (R05389, EC 5.3.2.6). Catalysed by 4-oxalocrotonate tautomerase: CDA09_10345, CDA09_10450, CDA09_11725, CDA09_15080.
11. 2-Oxo-5-methyl-cis-muconate => 2-Hydroxy-cis-hex-2,4-dienoate. 2-Oxo-5-methyl-cis-muconate <=> 2-Hydroxy-cis-hex-2,4-dienoate + CO2 (R05374, EC 4.1.1.77). Catalysed by 2-oxo-3-hexenedioate decarboxylase: dmpH.
* Alternative to steps 9-11: 2-Hydroxy-5-methyl-cis,cis-muconic semialdehyde => 2-Hydroxy-cis-hex-2,4-dienoate. 2-Hydroxy-5-methyl-cis,cis-muconic semialdehyde + H2O <=> Formate + 2-Hydroxy-cis-hex-2,4-dienoate (R05865, EC 3.7.1.9). Catalysed by 2-hydroxymuconate-semialdehyde hydrolase: CDA09_10320, CDA09_21415.
12. 2-Hydroxy-cis-hex-2,4-dienoate => 4-Hydroxy-2-oxohexanoic acid. 2-Hydroxy-cis-hex-2,4-dienoate + H2O <=> 4-Hydroxy-2-oxohexanoic acid (R05864, EC 4.2.1.132). Catalysed by 2-oxopent-4-enoate/cis-2-oxohex-4-enoate hydratase: CDA09_09955, dmpE.
13. 4-Hydroxy-2-oxohexanoic acid => Pyruvate + Propanal. Propanal + Pyruvate <=> 4-Hydroxy-2-oxohexanoic acid (R05298, EC 4.1.3.43). Catalysed by 4-hydroxy-2-oxovalerate/4-hydroxy-2-oxohexanoate aldolase: dmpG.
14. Propanal => Propanoyl-CoA. Propanal + NAD+ + CoA <=> Propanoyl-CoA + NADH + H+ (R09097, EC 1.2.1.87). Catalysed by acetaldehyde/propanal dehydrogenase: CDA09_09960, CDA09_10330, CDA09_10455, CDA09_21435.

Toluene degradation, anaerobic, toluene => benzoyl-CoA (module M00418, complete in this genome)
1. Toluene => Benzylsuccinate. Toluene + Fumarate <=> Benzylsuccinate (R05598, EC 4.1.99.11). Catalysed by benzylsuccinate synthase alpha subunit: CDA09_07530, CDA09_07535, CDA09_21890, CDA09_21895.
2. Benzylsuccinate => Benzylsuccinyl-CoA. Benzylsuccinate + Succinyl-CoA <=> Benzylsuccinyl-CoA + Succinate (R05588, EC 2.8.3.15). Catalysed by benzylsuccinate CoA-transferase BbsE subunit: CDA09_07440, CDA09_21975; benzylsuccinate CoA-transferase BbsF subunit: CDA09_07445, CDA09_21970.
3. Benzylsuccinyl-CoA => E-Phenylitaconyl-CoA. Benzylsuccinyl-CoA + 2 Electron-transferring flavoprotein <=> E-Phenylitaconyl-CoA + 2 Reduced electron-transferring flavoprotein (R05584, EC 1.3.8.3). Catalysed by (R)-benzylsuccinyl-CoA dehydrogenase: CDA09_07455, CDA09_21960.
4. E-Phenylitaconyl-CoA => (2S)-[(R)-Hydroxy(phenyl)methyl]succinyl-CoA. E-Phenylitaconyl-CoA + H2O <=> (2S)-[(R)-Hydroxy(phenyl)methyl]succinyl-CoA (R05599, EC 4.2.1.180). Catalysed by (E)-benzylidenesuccinyl-CoA hydratase: CDA09_07460, CDA09_21955.
5. (2S)-[(R)-Hydroxy(phenyl)methyl]succinyl-CoA => (S)-2-Benzoylsuccinyl-CoA. (2S)-[(R)-Hydroxy(phenyl)methyl]succinyl-CoA + NAD+ <=> (S)-2-Benzoylsuccinyl-CoA + NADH + H+ (R05575, EC 1.1.1.429). Catalysed by (2S)-[(R)-hydroxy(phenyl)methyl]-succinyl-CoA dehydrogenase BbsC subunit: CDA09_07430, CDA09_21985; (2S)-[(R)-hydroxy(phenyl)methyl]-succinyl-CoA dehydrogenase BbsD subunit: CDA09_07435, CDA09_21980.
6. (S)-2-Benzoylsuccinyl-CoA => Benzoyl-CoA. (S)-2-Benzoylsuccinyl-CoA + CoA <=> Benzoyl-CoA + Succinyl-CoA (R05587, EC 2.3.1.310). Catalysed by benzoylsuccinyl-CoA thiolase BbsA subunit: CDA09_07420, CDA09_21995; benzoylsuccinyl-CoA thiolase BbsB subunit: CDA09_07425, CDA09_21990.

Benzoyl-CoA degradation, benzoyl-CoA => 3-hydroxypimeloyl-CoA (module M00541, complete in this genome)
1. Benzoyl-CoA => Cyclohexa-1,5-diene-1-carbonyl-CoA. Benzoyl-CoA + Reduced ferredoxin + 2 ATP + 2 H2O <=> Cyclohexa-1,5-diene-1-carbonyl-CoA + Oxidized ferredoxin + 2 Orthophosphate + 2 ADP (R02451, EC 1.3.7.8). Catalysed by benzoyl-CoA reductase subunit C: CDA09_09240, bzdN (CDA09_12160), CDA09_21825, bzdN (CDA09_22660); benzoyl-CoA reductase subunit B: CDA09_09245, bzdO (CDA09_12155), CDA09_21830, bzdO (CDA09_22655); benzoyl-CoA reductase subunit A: bzdQ (CDA09_12145), bzdQ (CDA09_22645); benzoyl-CoA reductase subunit D: CDA09_12150, CDA09_22650.
2. Cyclohexa-1,5-diene-1-carbonyl-CoA => 6-Hydroxycyclohex-1-ene-1-carbonyl-CoA. Cyclohexa-1,5-diene-1-carbonyl-CoA + H2O <=> 6-Hydroxycyclohex-1-ene-1-carbonyl-CoA (R05597, EC 4.2.1.100). Catalysed by cyclohexa-1,5-dienecarbonyl-CoA hydratase: CDA09_12110, CDA09_21775.
3. 6-Hydroxycyclohex-1-ene-1-carbonyl-CoA => 6-Oxocyclohex-1-ene-1-carbonyl-CoA. 6-Hydroxycyclohex-1-ene-1-carbonyl-CoA + NAD+ <=> 6-Oxocyclohex-1-ene-1-carbonyl-CoA + NADH + H+ (R05581, EC 1.1.1.368). Catalysed by 6-hydroxycyclohex-1-ene-1-carbonyl-CoA dehydrogenase: had (CDA09_12105), had (CDA09_21785).
4. 6-Oxocyclohex-1-ene-1-carbonyl-CoA => 3-Hydroxypimeloyl-CoA. 6-Oxocyclohex-1-ene-1-carbonyl-CoA + 2 H2O <=> 3-Hydroxypimeloyl-CoA (R05594, EC 3.7.1.21). Catalysed by 6-oxocyclohex-1-ene-carbonyl-CoA hydrolase: oah (CDA09_12100), oah (CDA09_21780).

Benzoate degradation, cyclohexanecarboxylic acid =>pimeloyl-CoA (module M00540, complete in this genome)
1. Cyclohexane-1-carboxylate => Cyclohexane-1-carbonyl-CoA. Cyclohexane-1-carboxylate + CoA + ATP <=> Cyclohexane-1-carbonyl-CoA + AMP + Diphosphate (R05620, EC 6.2.1.-). Catalysed by cyclohexanecarboxylate-CoA ligase: aliA (CDA09_11755), aliA (CDA09_18595).
2. Cyclohexane-1-carbonyl-CoA => Cyclohex-1-ene-1-carbonyl-CoA. Cyclohexane-1-carbonyl-CoA + Acceptor <=> Cyclohex-1-ene-1-carbonyl-CoA + Reduced acceptor (R05619, EC 1.3.-.-). Catalysed by cyclohexanecarboxyl-CoA dehydrogenase: aliB (CDA09_11760).
3. Cyclohex-1-ene-1-carbonyl-CoA => 2-Hydroxycyclohexane-1-carbonyl-CoA. Cyclohex-1-ene-1-carbonyl-CoA + H2O <=> 2-Hydroxycyclohexane-1-carbonyl-CoA (R05600, EC 4.2.1.-). Catalysed by cyclohex-1-ene-1-carboxyl-CoA hydratase: CDA09_11750.
4. 2-Hydroxycyclohexane-1-carbonyl-CoA => 2-Oxocyclohexane-1-carbonyl-CoA. 2-Hydroxycyclohexane-1-carbonyl-CoA + NAD+ <=> 2-Oxocyclohexane-1-carbonyl-CoA + NADH + H+ (R05582, EC 1.1.1.-). Catalysed by 2-hydroxycyclohexanecarboxyl-CoA dehydrogenase: CDA09_09255, badH (CDA09_11770), CDA09_13850, CDA09_22600.
5. 2-Oxocyclohexane-1-carbonyl-CoA => Pimeloyl-CoA. 2-Oxocyclohexane-1-carbonyl-CoA + H2O <=> Pimeloyl-CoA (R05592, EC 3.1.2.-). Catalysed by 2-ketocyclohexanecarboxyl-CoA hydrolase: badI (CDA09_11775).

Benzene degradation, benzene => catechol (module M00548, complete in this genome)
1. Benzene => Phenol. Benzene + Oxygen + NADH + H+ <=> Phenol + NAD+ + H2O (R10042, EC 1.14.13.244). Catalysed by phenol/toluene 2-monooxygenase (NADH) P3/A3: CDA09_10265, CDA09_10420; phenol/toluene 2-monooxygenase (NADH) P1/A1: CDA09_10255, CDA09_10410; phenol/toluene 2-monooxygenase (NADH) P2/A2: CDA09_10260, CDA09_10415; phenol/toluene 2-monooxygenase (NADH) P4/A4: CDA09_10270, CDA09_10425; phenol/toluene 2-monooxygenase (NADH) P5/A5: CDA09_10275, CDA09_10430; phenol/toluene 2-monooxygenase (NADH) P0/A0: CDA09_10250, CDA09_10405.
2. Phenol => Catechol. Phenol + Oxygen + NADH + H+ <=> Catechol + NAD+ + H2O (R10043, EC 1.14.13.244). Catalysed by phenol/toluene 2-monooxygenase (NADH) P3/A3: CDA09_10265, CDA09_10420; phenol/toluene 2-monooxygenase (NADH) P1/A1: CDA09_10255, CDA09_10410; phenol/toluene 2-monooxygenase (NADH) P2/A2: CDA09_10260, CDA09_10415; phenol/toluene 2-monooxygenase (NADH) P4/A4: CDA09_10270, CDA09_10425; phenol/toluene 2-monooxygenase (NADH) P5/A5: CDA09_10275, CDA09_10430; phenol/toluene 2-monooxygenase (NADH) P0/A0: CDA09_10250, CDA09_10405.

Biphenyl degradation, biphenyl => 2-oxopent-4-enoate + benzoate (module M00543, partly present)
1. Biphenyl => cis-2,3-Dihydro-2,3-dihydroxybiphenyl. Biphenyl + Oxygen + NADH + H+ <=> cis-2,3-Dihydro-2,3-dihydroxybiphenyl + NAD+ (R05263, EC 1.14.12.18). Catalysed by biphenyl 2,3-dioxygenase ferredoxin component: CDA09_21460. Alternatively: Biphenyl + Oxygen + NADPH + H+ <=> cis-2,3-Dihydro-2,3-dihydroxybiphenyl + NADP+ (R05264, EC 1.14.12.18). Catalysed by biphenyl 2,3-dioxygenase ferredoxin component: CDA09_21460.
2. cis-2,3-Dihydro-2,3-dihydroxybiphenyl => Biphenyl-2,3-diol. cis-2,3-Dihydro-2,3-dihydroxybiphenyl + NAD+ <=> Biphenyl-2,3-diol + NADH + H+ (R05239, EC 1.3.1.56). Catalysed by cis-2,3-dihydrobiphenyl-2,3-diol dehydrogenase: CDA09_21450.
3. Biphenyl-2,3-diol => 2-Hydroxy-6-oxo-6-phenylhexa-2,4-dienoate. Biphenyl-2,3-diol + Oxygen <=> 2-Hydroxy-6-oxo-6-phenylhexa-2,4-dienoate (R03462, EC 1.13.11.39). Catalysed by biphenyl-2,3-diol 1,2-dioxygenase: CDA09_21445.
4. 2-Hydroxy-6-oxo-6-phenylhexa-2,4-dienoate => 2-Hydroxy-2,4-pentadienoate + Benzoate. Reaction R02606. No gene is listed for this step.
5. New starting compound: 4-Chlorobiphenyl => cis-2,3-Dihydro-2,3-dihydroxy-4'-chlorobiphenyl. 4-Chlorobiphenyl + Oxygen + NADH + H+ <=> cis-2,3-Dihydro-2,3-dihydroxy-4'-chlorobiphenyl + NAD+ (R05261, EC 1.14.12.18). Catalysed by biphenyl 2,3-dioxygenase ferredoxin component: CDA09_21460. Alternatively: 4-Chlorobiphenyl + Oxygen + NADPH + H+ <=> cis-2,3-Dihydro-2,3-dihydroxy-4'-chlorobiphenyl + NADP+ (R05262, EC 1.14.12.18). Catalysed by biphenyl 2,3-dioxygenase ferredoxin component: CDA09_21460.
6. cis-2,3-Dihydro-2,3-dihydroxy-4'-chlorobiphenyl => 2,3-Dihydroxy-4'-chlorobiphenyl. cis-2,3-Dihydro-2,3-dihydroxy-4'-chlorobiphenyl + NAD+ <=> 2,3-Dihydroxy-4'-chlorobiphenyl + NADH + H+ (R05241, EC 1.3.1.56). Catalysed by cis-2,3-dihydrobiphenyl-2,3-diol dehydrogenase: CDA09_21450.
7. 2,3-Dihydroxy-4'-chlorobiphenyl => 2-Hydroxy-6-oxo-6-(4'-chlorophenyl)-hexa-2,4-dienoate. 2,3-Dihydroxy-4'-chlorobiphenyl + Oxygen <=> 2-Hydroxy-6-oxo-6-(4'-chlorophenyl)-hexa-2,4-dienoate (R05245, EC 1.13.11.39). Catalysed by biphenyl-2,3-diol 1,2-dioxygenase: CDA09_21445.
8. 2-Hydroxy-6-oxo-6-(4'-chlorophenyl)-hexa-2,4-dienoate => 2-Hydroxy-2,4-pentadienoate + 4-Chlorobenzoate. Reaction R05359. No gene is listed for this step.

Further reactions
* trans-Cinnamate => cis-3-(3-Carboxyethenyl)-3,5-cyclohexadiene-1,2-diol. trans-Cinnamate + Oxygen + NADH + H+ <=> cis-3-(3-Carboxyethenyl)-3,5-cyclohexadiene-1,2-diol + NAD+ (R06783, EC 1.14.12.19). Catalysed by 3-phenylpropionate/trans-cinnamate dioxygenase ferredoxin reductase component: CDA09_13635; 3-phenylpropionate/trans-cinnamate dioxygenase ferredoxin component: CDA09_14785.
* trans-3-Hydroxycinnamate => trans-2,3-Dihydroxycinnamate. trans-3-Hydroxycinnamate + Oxygen + NADH + H+ <=> trans-2,3-Dihydroxycinnamate + H2O + NAD+ (R06787, EC 1.14.13.127). Catalysed by 3-(3-hydroxy-phenyl)propionate hydroxylase: CDA09_08820, CDA09_21010.
* Toluene => Benzyl alcohol. Benzyl alcohol + 2 Oxidized ferredoxin + H2O <=> Toluene + Oxygen + 2 Reduced ferredoxin + 2 H+ (R02550, EC 1.14.13.-). Catalysed by toluene monooxygenase system protein A: CDA09_10195; toluene monooxygenase system protein B: CDA09_10200; toluene monooxygenase system ferredoxin subunit: CDA09_10205; toluene monooxygenase system protein D: CDA09_10210; toluene monooxygenase system protein E: CDA09_10215; toluene monooxygenase electron transfer component: CDA09_10220.
* 4-Hydroxybenzoyl-CoA => Benzoyl-CoA. 4-Hydroxybenzoyl-CoA + Reduced ferredoxin <=> Benzoyl-CoA + Oxidized ferredoxin + H2O (R05316, EC 1.1.7.1). Catalysed by 4-hydroxybenzoyl-CoA reductase subunit gamma: hcrC (CDA09_02115); 4-hydroxybenzoyl-CoA reductase subunit alpha: hcrA (CDA09_02110); 4-hydroxybenzoyl-CoA reductase subunit beta: hcrB (CDA09_02105).
* 2,3-Dihydroxytoluene => 2-Hydroxy-6-keto-2,4-heptadienoate. 2,3-Dihydroxytoluene + Oxygen <=> 2-Hydroxy-6-keto-2,4-heptadienoate (R04089, EC 1.13.11.2). Catalysed by catechol 2,3-dioxygenase: CDA09_10280, CDA09_10400.
* Toluene => o-Cresol. Toluene + Oxygen + NADH + H+ <=> o-Cresol + NAD+ + H2O (R03560, EC 1.14.13.243). Catalysed by phenol/toluene 2-monooxygenase (NADH) P3/A3: CDA09_10265, CDA09_10420; phenol/toluene 2-monooxygenase (NADH) P1/A1: CDA09_10255, CDA09_10410; phenol/toluene 2-monooxygenase (NADH) P2/A2: CDA09_10260, CDA09_10415; phenol/toluene 2-monooxygenase (NADH) P4/A4: CDA09_10270, CDA09_10425; phenol/toluene 2-monooxygenase (NADH) P5/A5: CDA09_10275, CDA09_10430; phenol/toluene 2-monooxygenase (NADH) P0/A0: CDA09_10250, CDA09_10405.
* o-Cresol => 2,3-Dihydroxytoluene. o-Cresol + Oxygen + NADH + H+ <=> 2,3-Dihydroxytoluene + NAD+ + H2O (R03608, EC 1.14.13.243). Catalysed by phenol/toluene 2-monooxygenase (NADH) P3/A3: CDA09_10265, CDA09_10420; phenol/toluene 2-monooxygenase (NADH) P1/A1: CDA09_10255, CDA09_10410; phenol/toluene 2-monooxygenase (NADH) P2/A2: CDA09_10260, CDA09_10415; phenol/toluene 2-monooxygenase (NADH) P4/A4: CDA09_10270, CDA09_10425; phenol/toluene 2-monooxygenase (NADH) P5/A5: CDA09_10275, CDA09_10430; phenol/toluene 2-monooxygenase (NADH) P0/A0: CDA09_10250, CDA09_10405.
* Toluene => 3-Cresol. Toluene + Oxygen + NADPH + H+ <=> 3-Cresol + NADP+ + H2O (R03562, EC 1.14.13.-). Catalysed by toluene monooxygenase system protein A: CDA09_10195; toluene monooxygenase system protein B: CDA09_10200; toluene monooxygenase system ferredoxin subunit: CDA09_10205; toluene monooxygenase system protein D: CDA09_10210; toluene monooxygenase system protein E: CDA09_10215; toluene monooxygenase electron transfer component: CDA09_10220.
* Toluene => 4-Cresol. Toluene + NADH + H+ + Oxygen <=> 4-Cresol + NAD+ + H2O (R05666, EC 1.14.13.236). Catalysed by toluene monooxygenase system protein A: CDA09_10195; toluene monooxygenase system protein B: CDA09_10200; toluene monooxygenase system ferredoxin subunit: CDA09_10205; toluene monooxygenase system protein D: CDA09_10210; toluene monooxygenase system protein E: CDA09_10215; toluene monooxygenase electron transfer component: CDA09_10220.
* Phenol => 4-Hydroxybenzoate. 4-Hydroxybenzoate <=> Phenol + CO2 (R01238, EC 4.1.1.61). Catalysed by flavin prenyltransferase: CDA09_14625, CDA09_22240.
* 3,4-Dihydroxy-9,10-secoandrosta-1,3,5(10)-triene-9,17-dione => 3-Hydroxy-5,9,17-trioxo-4,5:9,10-disecoandrosta-1(10),2-dien-4-oate. 3,4-Dihydroxy-9,10-secoandrosta-1,3,5(10)-triene-9,17-dione + Oxygen <=> 3-Hydroxy-5,9,17-trioxo-4,5:9,10-disecoandrosta-1(10),2-dien-4-oate (R04597, EC 1.13.11.25). Catalysed by 3,4-dihydroxy-9,10-secoandrosta-1,3,5(10)-triene-9,17-dione 4,5-dioxygenase: CDA09_09620.
* 3-Hydroxy-5,9,17-trioxo-4,5:9,10-disecoandrosta-1(10),2-dien-4-oate => 3-[(3aS,4S,7aS)-7a-Methyl-1,5-dioxo-octahydro-1H-inden-4-yl]propanoate. 3-Hydroxy-5,9,17-trioxo-4,5:9,10-disecoandrosta-1(10),2-dien-4-oate + H2O <=> 3-[(3aS,4S,7aS)-7a-Methyl-1,5-dioxo-octahydro-1H-inden-4-yl]propanoate + (2Z,4Z)-2-Hydroxyhexa-2,4-dienoate (R09883, EC 3.7.1.17). Catalysed by 4,5:9,10-diseco-3-hydroxy-5,9,17-trioxoandrosta-1(10),2-diene-4-oate hydrolase: CDA09_09460.
* 3-Vinylcatechol => 2-Hydroxy-6-oxoocta-2,4,7-trienoate. 3-Vinylcatechol + Oxygen <=> 2-Hydroxy-6-oxoocta-2,4,7-trienoate (R05404, EC 1.13.11.2). Catalysed by catechol 2,3-dioxygenase: CDA09_10280, CDA09_10400.
* 2-Hydroxy-6-oxoocta-2,4,7-trienoate => Acrylic acid + 2-Hydroxy-2,4-pentadienoate. 2-Hydroxy-6-oxoocta-2,4,7-trienoate + H2O <=> 2-Hydroxy-2,4-pentadienoate + Acrylic acid (R05362, EC 3.7.1.9). Catalysed by 2-hydroxymuconate-semialdehyde hydrolase: CDA09_10320, CDA09_21415.
* 1,1-Dichloro-2,2-bis(4-chlorophenyl)ethylene => cis-3-[2,2-Dichloro-1-(4-chlorophenyl)vinyl]-6-chlorocyclohexa-3,5-diene-1,2-diol. 1,1-Dichloro-2,2-bis(4-chlorophenyl)ethylene + NADH + H+ + Oxygen <=> cis-3-[2,2-Dichloro-1-(4-chlorophenyl)vinyl]-6-chlorocyclohexa-3,5-diene-1,2-diol + NAD+ (R05475, EC 1.14.12.-). Catalysed by biphenyl 2,3-dioxygenase ferredoxin component: CDA09_21460.
* 1,1-Dichloro-2-(dihydroxy-4'-chlorophenyl)-2-(4'-chlorophenyl)ethylene => 6-Oxo-2-hydroxy-7-(4'-chlorophenyl)-3,8,8-trichloroocta-2E,4E,7E-trienoate. 1,1-Dichloro-2-(dihydroxy-4'-chlorophenyl)-2-(4'-chlorophenyl)ethylene + Oxygen <=> 6-Oxo-2-hydroxy-7-(4'-chlorophenyl)-3,8,8-trichloroocta-2E,4E,7E-trienoate (R05256, EC 1.13.11.-). Catalysed by biphenyl-2,3-diol 1,2-dioxygenase: CDA09_21445.
* 3-(3-Hydroxyphenyl)propanoic acid => 3-(2,3-Dihydroxyphenyl)propanoate. 3-(3-Hydroxyphenyl)propanoic acid + Oxygen + NADH + H+ <=> 3-(2,3-Dihydroxyphenyl)propanoate + H2O + NAD+ (R06786, EC 1.14.13.127). Catalysed by 3-(3-hydroxy-phenyl)propionate hydroxylase: CDA09_08820, CDA09_21010.
* Phenylpropanoate => cis-3-(Carboxy-ethyl)-3,5-cyclo-hexadiene-1,2-diol. Phenylpropanoate + Oxygen + NADH + H+ <=> cis-3-(Carboxy-ethyl)-3,5-cyclo-hexadiene-1,2-diol + NAD+ (R06782, EC 1.14.12.19). Catalysed by 3-phenylpropionate/trans-cinnamate dioxygenase ferredoxin reductase component: CDA09_13635; 3-phenylpropionate/trans-cinnamate dioxygenase ferredoxin component: CDA09_14785.
* 1-Hydroxymethylnaphthalene => 1-Naphthaldehyde. 1-Hydroxymethylnaphthalene + NAD+ <=> 1-Naphthaldehyde + NADH + H+ (R06917, EC 1.1.1.1). Catalysed by S-(hydroxymethyl)glutathione dehydrogenase / alcohol dehydrogenase: CDA09_09120.
* (2-Naphthyl)methanol => 2-Naphthaldehyde. (2-Naphthyl)methanol + NAD+ <=> 2-Naphthaldehyde + NADH + H+ (R06927, EC 1.1.1.1). Catalysed by S-(hydroxymethyl)glutathione dehydrogenase / alcohol dehydrogenase: CDA09_09120.

Modules complete in this genome
* Toluene degradation, anaerobic, toluene => benzoyl-CoA (M00418)
* Benzoate degradation, cyclohexanecarboxylic acid =>pimeloyl-CoA (M00540)
* Benzoyl-CoA degradation, benzoyl-CoA => 3-hydroxypimeloyl-CoA (M00541)
* Benzene degradation, benzene => catechol (M00548)
* Catechol meta-cleavage, catechol => acetyl-CoA / 4-methylcatechol => propanoyl-CoA (M00569)
